BiGGr 562_54940: Glyoxylate Metabolism
Organism: Escherichia coli (genome 562.54940)
5 reactions and 4 genes.
The model file names no subsystems; reactions are grouped by the subsystem or pathway that their identifiers have in BiGG, VMH, KEGG or MetaCyc, so a group may be only a fragment of its pathway.

reaction | equation | compartment | EC | gene rule | PMID
GLYCK: glycerate kinase | ATP(4-) + D-glycerate → 3-phosphonato-D-glycerate(3-) + ADP(3-) + hydron | cytosol | 2.7.1.31 | FKEICJCK_00485 | -
GLXCL: glyoxalate carboligase | 2 glyoxylate + hydron → 2-hydroxy-3-oxopropanoate + CO2 | cytosol | 4.1.1.47 | FKEICJCK_00479 | -
GLYCLTDx: Glycolate dehydrogenase (NAD) | glyoxylate + hydron + NADH(2-) → glycolate + NAD(1-) | cytosol | 1.1.1.26, 1.1.1.29, 1.1.1.79 | FKEICJCK_03527 or FKEICJCK_01007 | -
GLYCLTDy: Glycolate dehydrogenase (NADP) | glyoxylate + hydron + NADPH(4-) → glycolate + NADP(3-) | cytosol | 1.1.1.79 | FKEICJCK_01007 or FKEICJCK_03527 | -
DHGLYH: Dehydroglycine Hydratase | dehydroglycinate + H2O + hydron → glyoxylate + ammonium | cytosol | - | none (spontaneous) | -